AGORA2 Aeromonas hydrophila subsp hydrophila ATCC 7966: Ubiquinone and other terpenoid-quinone biosynthesis
Organism: Aeromonas hydrophila subsp hydrophila ATCC 7966
23 reactions and 21 genes.

1. S-adenosylmethione:2-demthylmenaquinole methyltransferase (menaquinone 8) (AMMQLT8), EC 2.1.1.163
   2-Demethylmenaquinol 8 + S-Adenosyl-L-methionine -> S-Adenosyl-L-homocysteine + proton + Menaquinol 8  (cytosol)
   Genes: 380703.5.peg.73

2. S-adenosylmethione:2-demthylmenaquinone methyltransferase (menaquinone 8) (AMMQT8r)
   2-Demethylmenaquinone 8 + S-Adenosyl-L-methionine <-> S-Adenosyl-L-homocysteine + proton + Menaquinone 8  (cytosol)
   Genes: 380703.7.75.peg

3. 3-demethylubiquinone-9 3-o-methyltransferase (DMQMT2), EC 2.1.1.64
   S-Adenosyl-L-methionine + 2-Octaprenyl-3-methyl-5-hydroxy-6-methoxy-1,4-benzoquinone <-> S-Adenosyl-L-homocysteine + Ubiquinone-8  (cytosol)
   Genes: 380703.7.2333_11.peg or 380703.7.2333_11.peg

4. Chorismate pyruvate lyase (CHRPL), EC 4.1.3.40
   chorismate -> 4-hydroxybenzoate + Pyruvate  (cytosol)
   Genes: 380703.7.171_1.peg

5. Hydroxybenzoate octaprenyltransferase (HBZOPT), EC 2.5.1.39
   4-hydroxybenzoate + all-trans-Octaprenyl diphosphate -> 3-Octaprenyl-4-hydroxybenzoate + Diphosphate  (cytosol)
   Genes: 380703.7.172_4.peg

6. Octaprenyl-hydroxybenzoate decarboxylase (OPHBDC), EC 4.1.1.-
   3-Octaprenyl-4-hydroxybenzoate + proton -> 2-Octaprenylphenol + Carbon dioxide  (cytosol)
   Genes: 380703.7.93_6.peg

7. R04987 (NOPHMO), EC 1.14.13.-
   2-Octaprenylphenol + proton + Nicotinamide adenine dinucleotide phosphate - reduced + O2 -> 2-Octaprenyl-6-hydroxyphenol + Water + Nicotinamide adenine dinucleotide phosphate  (cytosol)
   Genes: 380703.7.1732.peg or 380703.7.3235.peg

8. 2-octaprenyl-6-hydroxyphenol methylase (OHPHM), EC 2.1.1.222, 2.1.1.64
   2-Octaprenyl-6-hydroxyphenol + S-Adenosyl-L-methionine -> 2-Octaprenyl-6-methoxyphenol + S-Adenosyl-L-homocysteine + proton  (cytosol)
   Genes: 380703.7.2333_11.peg or 380703.7.2333_11.peg

9. 2-octaprenyl-6-methoxyphenol hydroxylase (2OMPHH), EC 1.14.13.-
   2-Octaprenyl-6-methoxyphenol + O2 -> 2-Octaprenyl-6-methoxy-1,4-benzoquinone + Water  (cytosol)
   Genes: 380703.7.1731.peg

10. 2-octaprenyl-6-methoxyphenol hydroxylase (anaerobic) (OMPHHX3), EC 1.14.13.-
   2-Octaprenyl-6-methoxyphenol + 2 ATP + 3 Water + Nicotinamide adenine dinucleotide -> 2-Octaprenyl-6-methoxy-1,4-benzoquinol + 2 ADP + 3 proton + Nicotinamide adenine dinucleotide - reduced + 2 hydrogenphosphate  (cytosol)

11. 2-Octaprenyl-6-methoxy-benzoquinol methylase (OMBZLM), EC 2.1.1.201
   2-Octaprenyl-6-methoxy-1,4-benzoquinol + S-Adenosyl-L-methionine -> 2-Octaprenyl-3-methyl-6-methoxy- 1,4-benzoquinol + S-Adenosyl-L-homocysteine + proton  (cytosol)
   Genes: 380703.5.peg.73

12. 2-Octaprenyl-3-methyl-6-methoxy-1,4-benzoquinol hydroxylase (anaerobic) (OMMBLHX3), EC 1.14.13.-
   2-Octaprenyl-3-methyl-6-methoxy- 1,4-benzoquinol + 2 ATP + 3 Water + Nicotinamide adenine dinucleotide -> 2-Octaprenyl-3-methyl-5-hydroxy-6-methoxy-1,4-benzoquinol + 2 ADP + 3 proton + Nicotinamide adenine dinucleotide - reduced + 2 hydrogenphosphate  (cytosol)

13. 3-Dimethylubiquinonol 3-methyltransferase (DMQMT), EC 2.1.1.64
   2-Octaprenyl-3-methyl-5-hydroxy-6-methoxy-1,4-benzoquinol + S-Adenosyl-L-methionine -> S-Adenosyl-L-homocysteine + proton + Ubiquinol-8  (cytosol)
   Genes: 380703.5.peg.2224

14. 2-Octaprenylphenol hydroxylase (OPHHX)
   2-Octaprenylphenol + 0.5 O2 -> 2-Octaprenyl-6-hydroxyphenol  (cytosol)
   Genes: 380703.5.peg.75

15. isochorismate synthase (ICHORS), EC 5.4.99.6
   chorismate <-> Isochorismate  (cytosol)
   Genes: 380703.7.525.peg or 380703.7.2478.peg

16. 2-succinyl-5-enolpyruvyl-6-hydroxy-3-cyclohexene-1-carboxylic-acid synthase (SEPHCHS), EC 2.2.1.9
   2-Oxoglutarate + proton + Isochorismate -> 2-Succinyl-5-enolpyruvyl-6-hydroxy-3-cyclohexene-1-carboxylate + Carbon dioxide  (cytosol)
   Genes: 380703.7.524.peg

17. 2-succinyl-6-hydroxy-2,4-cyclohexadiene-1-carboxylate synthase (SHCHCS3), EC 4.2.99.20
   2-Succinyl-5-enolpyruvyl-6-hydroxy-3-cyclohexene-1-carboxylate -> 2-Succinyl-6-hydroxy-2,4-cyclohexadiene-1-carboxylate + Pyruvate  (cytosol)
   Genes: 380703.7.523.peg

18. O-succinylbenzoate-CoA synthase (SUCBZS), EC 4.2.1.-
   2-Succinyl-6-hydroxy-2,4-cyclohexadiene-1-carboxylate -> Water + o-Succinylbenzoate  (cytosol)
   Genes: 380703.7.521.peg

19. o-succinylbenzoate-CoA ligase (SUCBZL), EC 6.2.1.26
   ATP + Coenzyme A + o-Succinylbenzoate -> AMP + Diphosphate + O-Succinylbenzoyl-CoA  (cytosol)
   Genes: 380703.7.520.peg

20. 1,4-dihydroxy-2-naphthoyl-CoA synthase (DHNAS)
   proton + O-Succinylbenzoyl-CoA -> 1,4-Dihydroxy-2-naphthoyl-CoA + Water  (cytosol)
   Genes: 380703.5.peg.503

21. 1,4-dihydroxy-2-naphthoyl-CoA hydrolase (NCOAH)
   1,4-Dihydroxy-2-naphthoyl-CoA + Water -> Coenzyme A + 1,4-Dihydroxy-2-naphthoate + proton  (cytosol)
   Genes: 380703.7.2651.peg

22. 1,4-dihydroxy-2-naphthoate octaprenyltransferase (DHNAOT)
   1,4-Dihydroxy-2-naphthoate + all-trans-Octaprenyl diphosphate -> 2-Demethylmenaquinone 8 + Carbon dioxide + proton + Diphosphate  (cytosol)
   Genes: 380703.7.526.peg

23. naphthoate synthase (NPHS), EC 4.1.3.36
   O-Succinylbenzoyl-CoA -> Coenzyme A + 1,4-Dihydroxy-2-naphthoate  (cytosol)
   Genes: 380703.7.522.peg